One subsystem of Path2Models BMID000000141987, a genome-scale metabolic model of Acinetobacter calcoaceticus (strain PHEA-2): 19 reactions and 37 genes.
The model assigns no subsystems; reactions are grouped by the KEGG pathway of their KEGG reaction, so a group may be only a fragment of its pathway. Arrows are two-way because the pipeline did not curate directions.

1. (S)-3-Hydroxybutanoyl-CoA hydro-lyase, EC 4.2.1.-, 4.2.1.116, 4.2.1.17, 4.2.1.55
   H2O + crotonoyl-CoA(4-) ⇌ (S)-3-hydroxybutanoyl-CoA(4-)  (intracellular)
   Genes: paaF or fadJ or fadB1 or fadB or MetaCyc_GH86_226_MONOMER or MetaCyc_GH86_692_MONOMER or MetaCyc_GH86_699_MONOMER or MetaCyc_GH86_700_MONOMER or MetaCyc_GH86_739_MONOMER or MetaCyc_GH86_746_MONOMER or MetaCyc_GH86_760_MONOMER or MetaCyc_GH86_970_MONOMER or MetaCyc_GH86_2040_MONOMER or MetaCyc_GH86_2507_MONOMER or MetaCyc_GH86_3087_MONOMER or MetaCyc_GH86_3088_MONOMER or MetaCyc_GH86_3552_MONOMER
   KEGG R03026

2. (S)-3-Hydroxybutanoyl-CoA:NAD+ oxidoreductase, EC 1.1.1.157, 1.1.1.211, 1.1.1.35
   H(+) + NADH(2-) + acetoacetyl-CoA(4-) ⇌ (S)-3-hydroxybutanoyl-CoA(4-) + NAD(+)  (intracellular)
   Genes: fadJ or fadB or paaH or dcaH
   KEGG R01975

3. 2-oxoadipate dehydrogenase complex, EC 1.2.1.52, 1.2.4.2, 1.8.1.4, 2.3.1.61
   CoA + 2-oxoadipate(2-) + NAD(+) ⇌ NADH(2-) + CO(2) + glutaryl-CoA(5-)  (intracellular)
   Genes: sucA
   KEGG R01933

4. Glutaryl-CoA:(acceptor) 2,3-oxidoreductase (decarboxylating), EC 1.3.8.6, 1.3.99.7
   CO(2) + crotonoyl-CoA(4-) + a reduced electron-transfer flavoprotein ⇌ Electron-transferring flavoprotein + glutaryl-CoA(5-)  (intracellular)
   Genes: gcdH
   KEGG R02488

5. 3-(indol-3-yl)pyruvate carboxy-lyase [(2-indol-3-yl)acetaldehyde-forming], EC 4.1.1.43, 4.1.1.74
   H(+) + 3-(indol-3-yl)pyruvate ⇌ CO(2) + indole-3-acetaldehyde  (intracellular)
   Genes: pdc1
   KEGG R01974

6. L-tryptophan:oxygen 2-oxidoreductase (decarboxylating), EC 1.13.12.3
   dioxygen + L-tryptophan zwitterion ⇌ CO(2) + H2O + indole-3-acetamide  (intracellular)
   KEGG R00679

7. Indole-3-acetamide amidohydrolase, EC 3.5.1.4
   H2O + indole-3-acetamide ⇌ NH4(+) + indole-3-acetate  (intracellular)
   Genes: gatA or MetaCyc_GH86_630_MONOMER
   KEGG R03096

8. 3-Indoleacetonitrile aminohydrolase, EC 3.5.5.1
   H(+) + indole-3-acetonitrile + 2 H2O ⇌ H(+) + NH4(+) + indole-3-acetate  (intracellular)
   Genes: MetaCyc_GH86_3598_MONOMER
   KEGG R03093

9. Indole-3-acetamide hydro-lyase, EC 4.2.1.84
   indole-3-acetamide ⇌ indole-3-acetonitrile + H2O  (intracellular)
   KEGG R04020

10. indole-3-ethanol:NADP+ oxidoreductase, EC 1.1.1.-, 1.1.1.191, 1.1.1.2
   H(+) + indole-3-acetaldehyde + NADPH ⇌ tryptophol + NADP(+)  (intracellular)
   Genes: MetaCyc_GH86_2965_MONOMER or MetaCyc_GH86_2966_MONOMER
   KEGG R02680

11. L-Kynurenine,NADPH:oxygen oxidoreductase (3-hydroxylating), EC 1.14.13.9
   H2O + NADP(+) + 3-hydroxy-L-kynurenine zwitterion ⇌ H(+) + L-kynurenine zwitterion + dioxygen + NADPH  (intracellular)
   KEGG R01960

12. L-Kynurenine hydrolase, EC 3.7.1.3
   H2O + L-kynurenine zwitterion ⇌ H(+) + anthranilate + L-alanine zwitterion  (intracellular)
   Genes: kynU or MetaCyc_GH86_1450_MONOMER
   KEGG R00987

13. Formylkynurenine hydrolase, EC 3.7.1.3
   H(+) + N-formylanthranilate + L-alanine zwitterion ⇌ N-formyl-L-kynurenine zwitterion + H2O  (intracellular)
   Genes: kynU
   KEGG R03936

14. 3-Hydroxy-L-kynurenine hydrolase, EC 3.7.1.3
   H2O + 3-hydroxy-L-kynurenine zwitterion ⇌ H(+) + L-alanine zwitterion + 3-hydroxyanthranilate  (intracellular)
   Genes: kynU or MetaCyc_GH86_1450_MONOMER
   KEGG R02668

15. R02670, EC 1.11.1.21, 1.11.1.6
   2 H(+) + 2 hydrogen peroxide + 2 superoxide + Cinnavalininate ⇌ 2 3-hydroxyanthranilate + 4 dioxygen  (intracellular)
   Genes: srpA or katE or katG
   KEGG R02670

16. 3-Hydroxyanthranilate:oxygen 3,4-oxidoreductase (decyclizing), EC 1.13.11.6
   H(+) + cis,cis-2-amino-3-(3-oxoprop-1-enyl)but-2-enedioate ⇌ 3-hydroxyanthranilate + dioxygen  (intracellular)
   KEGG R02665

17. substrate,reduced-flaboprotein:oxygen oxidoreductase (RH-hydroxylating or -epoxidizing), EC 1.14.14.1
   H2O + an oxidized flavoprotein + 6-hydroxymelatonin ⇌ melatonin + a reduced flavoprotein + dioxygen  (intracellular)
   Genes: MetaCyc_GH86_833_MONOMER
   KEGG R03629

18. Acetyl-CoA:acetyl-CoA C-acetyltransferase, EC 2.3.1.16, 2.3.1.9
   CoA + acetoacetyl-CoA(4-) ⇌ 2 acetyl-CoA(4-)  (intracellular)
   Genes: dcaF or thlA or fadI or thlA or fadA
   KEGG R00238

19. R04293
   H2O + quinolinate(2-) ⇌ cis,cis-2-amino-3-(3-oxoprop-1-enyl)but-2-enedioate  (intracellular)
   KEGG R04293

Subsystem: Tryptophan metabolism